# Quorum sensing - Pseudomonas putida W619
KEGG pathway ppw02024
Organism: Pseudomonas putida W619 (Prokaryotes > Bacteria > other Gammaproteobacteria > Pseudomonas)
Projected from a reference pathway through KEGG orthologs, so not all of it need apply to this organism.
Class: Cellular Processes > Cellular community - prokaryotes

Interactions and regulation (reference wiring, genes placed by orthology)
- PputW619_3018 [qseC]/PputW619_3308 [qseC]/PputW619_3549 [qseC] activates PputW619_3019 [qseB]/PputW619_3309 [qseB]/PputW619_3550 [qseB] and PputW619_3482 [kdpE] by phosphorylation.
- PputW619_3891 [crp]/PputW619_4779 [crp] induces expression of PputW619_5109 [zur].

Genes
- PputW619_4685: RNA chaperone Hfq [K03666]
- PputW619_4785: anthranilate synthase component I [K01657; EC 4.1.3.27]
- PputW619_4783: glutamine amidotransferase of anthranilate synthase [K01658; EC 4.1.3.27]
- PputW619_1475: phospho-2-dehydro-3-deoxyheptonate aldolase [K01626; EC 2.5.1.54]
- PputW619_1765: phospho-2-dehydro-3-deoxyheptonate aldolase [K01626; EC 2.5.1.54]
- PputW619_2711: phospho-2-dehydro-3-deoxyheptonate aldolase [K01626; EC 2.5.1.54]
- PputW619_3018: integral membrane sensor signal transduction histidine kinase [K07645; EC 2.7.13.3]
- PputW619_3308: integral membrane sensor signal transduction histidine kinase [K07645; EC 2.7.13.3]
- PputW619_3549: integral membrane sensor signal transduction histidine kinase [K07645; EC 2.7.13.3]
- PputW619_3019: two component transcriptional regulator, winged helix family [K07666]
- PputW619_3309: two component transcriptional regulator, winged helix family [K07666]
- PputW619_3550: two component transcriptional regulator, winged helix family [K07666]
- PputW619_3482: two component transcriptional regulator, winged helix family [K07667]
- PputW619_0727: Antibiotic biosynthesis monooxygenase [K11530; EC 5.3.1.32]
- PputW619_1275: extracellular solute-binding protein family 1 [K02055]
- PputW619_1935: extracellular solute-binding protein family 1 [K02055]
- PputW619_4132: extracellular solute-binding protein family 1 [K02055]
- PputW619_4790: extracellular solute-binding protein family 1 [K02055]
- PputW619_1272: binding-protein-dependent transport systems inner membrane component [K02053]
- PputW619_1933: binding-protein-dependent transport systems inner membrane component [K02053]
- PputW619_4135: binding-protein-dependent transport systems inner membrane component [K02053]
- PputW619_4788: binding-protein-dependent transport systems inner membrane component [K02053]
- PputW619_1273: binding-protein-dependent transport systems inner membrane component [K02054]
- PputW619_1934: binding-protein-dependent transport systems inner membrane component [K02054]
- PputW619_4134: binding-protein-dependent transport systems inner membrane component [K02054]
- PputW619_4789: binding-protein-dependent transport systems inner membrane component [K02054]
- PputW619_1271: ABC transporter related [K02052]
- PputW619_1932: ABC transporter related [K02052]
- PputW619_4133: spermidine/putrescine ABC transporter ATPase subunit [K02052]
- PputW619_4791: spermidine/putrescine ABC transporter ATPase subunit [K02052]
- PputW619_1158: Extracellular ligand-binding receptor [K01999]
- PputW619_2165: Extracellular ligand-binding receptor [K01999]
- PputW619_4659: Extracellular ligand-binding receptor [K01999]
- PputW619_1157: inner-membrane translocator [K01997]
- PputW619_2164: inner-membrane translocator [K01997]
- PputW619_4658: inner-membrane translocator [K01997]
- PputW619_1156: inner-membrane translocator [K01998]
- PputW619_2163: ABC transporter related [K01995, K01996, K01998]
- PputW619_4657: inner-membrane translocator [K01998]
- PputW619_1155: ABC transporter related [K01995]
- PputW619_4656: ABC transporter related [K01995]
- PputW619_1154: ABC transporter related [K01996]
- PputW619_4655: ABC transporter related [K01996]
- PputW619_4380: hypothetical protein [K20276]
- PputW619_3844: AMP-dependent synthetase and ligase [K01897; EC 6.2.1.3]
- PputW619_3845: AMP-dependent synthetase and ligase [K01897; EC 6.2.1.3]
- PputW619_4517: AMP-dependent synthetase and ligase [K01897; EC 6.2.1.3]
- PputW619_3891: cyclic nucleotide-binding protein [K10914]
- PputW619_4779: transcriptional regulator, Crp/Fnr family [K10914]
- PputW619_5109: putative ferric uptake regulator, Fur family [K09823]
- PputW619_0575: GTP cyclohydrolase II [K01497; EC 3.5.4.25]
- PputW619_0567: riboflavin biosynthesis protein RibD [K11752; EC 3.5.4.26, 1.1.1.193]
- PputW619_2825: protein of unknown function DUF606 [K09936]
- PputW619_0866: RND efflux system, outer membrane lipoprotein, NodT family [K18139]
- PputW619_1024: RND efflux system, outer membrane lipoprotein, NodT family [K18139]
- PputW619_2799: RND efflux system, outer membrane lipoprotein, NodT family [K18139]
- PputW619_3535: RND efflux system, outer membrane lipoprotein, NodT family [K18139]
- PputW619_5213: 60 kDa inner membrane insertion protein [K03217]
- PputW619_4762: preprotein translocase, SecE subunit [K03073]
- PputW619_0718: preprotein translocase, SecG subunit [K03075]
- PputW619_4729: preprotein translocase, SecY subunit [K03076]
- PputW619_4344: preprotein translocase, YajC subunit [K03210]
- PputW619_0952: preprotein translocase, SecA subunit [K03070; EC 7.4.2.8]
- PputW619_0354: signal recognition particle-docking protein FtsY [K03110]
- PputW619_0412: protein-export protein SecB [K03071]
- PputW619_4158: signal recognition particle protein [K03106; EC 3.6.5.4]
